Glycerophospholipid metabolism in an organism or community that the file does not name
Subsystem of SRR9206320.asm1 (Gibbons-Lab/2021_microbiome_course_data), a genome-scale metabolic model of an organism or community that the file does not name. It holds 99 reactions and 11 genes.
The model file names no subsystems; reactions are grouped by the subsystem or pathway that their identifiers have in BiGG, VMH, KEGG or MetaCyc, so a group may be only a fragment of its pathway.

- 2-Acyl-sn-glycero-3-phosphoethanolamine (n-C14:0) + ATP + Tetradecanoate (n-C14:0) -> AMP + Phosphatidylethanolamine (ditetradecanoyl, n-C14:0) + Diphosphate in the cytosol. 2-acyl-glycerophospho-ethanolamine acyltransferase (n-C14:0), encoded by k141_70_11.
- 2-Acyl-sn-glycero-3-phosphoethanolamine (n-C16:0) + ATP + Hexadecanoate (n-C16:0) -> AMP + Phosphatidylethanolamine (dihexadecanoyl, n-C16:0) + Diphosphate in the cytosol. 2-acyl-glycerophospho-ethanolamine acyltransferase (n-C16:0) (EC 2.3.1.40), encoded by k141_70_11.
- 2-Acyl-sn-glycero-3-phosphoethanolamine (n-C18:0) + ATP + Octadecanoate (n-C18:0) -> AMP + Phosphatidylethanolamine (dioctadecanoyl, n-C18:0) + Diphosphate in the cytosol. 2-acyl-glycerophospho-ethanolamine acyltransferase (n-C18:0) (EC 2.3.1.40), encoded by k141_70_11.
- 2-Acyl-sn-glycero-3-phosphoethanolamine (n-C18:1) + ATP + Octadecenoate (n-C18:1) -> AMP + Phosphatidylethanolamine (dioctadec-11-enoyl, n-C18:1) + Diphosphate in the cytosol. 2-acyl-glycerophospho-ethanolamine acyltransferase (n-C18:1), encoded by k141_70_11.
- 2-Acyl-sn-glycero-3-phosphoglycerol (n-C14:0) + ATP + Tetradecanoate (n-C14:0) -> AMP + Phosphatidylglycerol (ditetradecanoyl, n-C14:0) + Diphosphate in the cytosol. 2-acyl-glycerophospho-glycerol acyltransferase (n-C14:0), encoded by k141_70_11.
- 2-Acyl-sn-glycero-3-phosphoglycerol (n-C18:0) + ATP + Octadecanoate (n-C18:0) -> AMP + Phosphatidylglycerol (dioctadecanoyl, n-C18:0) + Diphosphate in the cytosol. 2-acyl-glycerophospho-glycerol acyltransferase (n-C18:0), encoded by k141_70_11.
- 2-Acyl-sn-glycero-3-phosphoglycerol (n-C18:1) + ATP + Octadecenoate (n-C18:1) -> AMP + Phosphatidylglycerol (dioctadec-11-enoyl, n-C18:1) + Diphosphate in the cytosol. 2-acyl-glycerophospho-glycerol acyltransferase (n-C18:1), encoded by k141_70_11.
- Dodecanoyl-ACP (n-C12:0ACP) + H+ + Phosphate -> Acyl carrier protein + Dodecanoly-phosphate (n-C12:0) in the cytosol. Acyl-(acyl carrier protein):phosphate acyltransferase (C12:0), encoded by k141_216_31.
- Dodecanoly-phosphate (n-C12:0) + H2O -> Dodecanoate (n-C12:0) + 2 H+ + Phosphate in the cytosol. Acylphosphatase (C12:0), no gene assigned.
- 2-Acyl-sn-glycero-3-phosphoethanolamine (n-C12:0) + ATP + Dodecanoate (n-C12:0) -> AMP + Phosphatidylethanolamine (didodecanoyl, n-C12:0) + Diphosphate in the cytosol. 2-acyl-glycerophospho-ethanolamine acyltransferase (n-C12:0), encoded by k141_70_11.
- 2-Acyl-sn-glycero-3-phosphoglycerol (n-C12:0) + ATP + Dodecanoate (n-C12:0) -> AMP + Phosphatidylglycerol (didodecanoyl, n-C12:0) + Diphosphate in the cytosol. 2-acyl-glycerophospho-glycerol acyltransferase (n-C12:0), encoded by k141_70_11.
- H+ + Phosphate + Cis-tetradec-7-enoyl-[acyl-carrier protein] (n-C14:1) -> Acyl carrier protein + Tetradecanoyl-phosphate (n-C14:1) in the cytosol. Acyl-(acyl carrier protein):phosphate acyltransferase (C14:1), encoded by k141_216_31.
- H2O + Tetradecanoyl-phosphate (n-C14:1) -> 2 H+ + Phosphate + Tetradecenoate (n-C14:1) in the cytosol. Acylphosphatase (C14:1), no gene assigned.
- 2-Acyl-sn-glycero-3-phosphoethanolamine (n-C14:1) + ATP + Tetradecenoate (n-C14:1) -> AMP + Phosphatidylethanolamine (ditetradec-7-enoyl, n-C14:1) + Diphosphate in the cytosol. 2-acyl-glycerophospho-ethanolamine acyltransferase (n-C14:1), encoded by k141_70_11.
- 2-Acyl-sn-glycero-3-phosphoglycerol (n-C14:1) + ATP + Tetradecenoate (n-C14:1) -> AMP + Phosphatidylglycerol (ditetradec-7-enoyl, n-C14:1) + Diphosphate in the cytosol. 2-acyl-glycerophospho-glycerol acyltransferase (n-C14:1), encoded by k141_70_11.
- H+ + Cis-hexadec-9-enoyl-[acyl-carrier protein] (n-C16:1) + Phosphate -> Acyl carrier protein + Hexadecanoyl-phosphate (n-C16:1) in the cytosol. Acyl-(acyl carrier protein):phosphate acyltransferase (C16:1), encoded by k141_216_31.
- H2O + Hexadecanoyl-phosphate (n-C16:1) -> 2 H+ + Hexadecenoate (n-C16:1) + Phosphate in the cytosol. Acylphosphatase (C16:1), no gene assigned.
- 2-Acyl-sn-glycero-3-phosphoethanolamine (n-C16:1) + ATP + Hexadecenoate (n-C16:1) -> AMP + Phosphatidylethanolamine (dihexadec-9enoyl, n-C16:1) + Diphosphate in the cytosol. 2-acyl-glycerophospho-ethanolamine acyltransferase (n-C16:1), encoded by k141_70_11.
- 2-Acyl-sn-glycero-3-phosphoglycerol (n-C16:1) + ATP + Hexadecenoate (n-C16:1) -> AMP + Phosphatidylglycerol (dihexadec-9-enoyl, n-C16:1) + Diphosphate in the cytosol. 2-acyl-glycerophospho-glycerol acyltransferase (n-C16:1), encoded by k141_70_11.
- 1,2-Diacyl-sn-glycerol (didodecanoyl, n-C12:0) + ATP -> ADP + H+ + 1,2-didodecanoyl-sn-glycerol 3-phosphate in the cytosol. Diacylglycerol kinase (n-C12:0), encoded by k141_208_6.
- CTP + H+ + 1,2-didodecanoyl-sn-glycerol 3-phosphate -> CDP-1,2-didodecanoylglycerol + Diphosphate in the cytosol. CDP-diacylglycerol synthetase (n-C12:0) (EC 2.7.7.41), encoded by k141_125_12.
- CDP-1,2-didodecanoylglycerol + Glycerol 3-phosphate -> CMP + H+ + Phosphatidylglycerophosphate (didodecanoyl, n-C12:0) in the cytosol. Phosphatidylglycerol synthase (n-C12:0) (EC 2.7.8.5), no gene assigned.
- CDP-1,2-didodecanoylglycerol + L-Serine -> CMP + H+ + Phosphatidylserine (didodecanoyl, n-C12:0) in the cytosol. Phosphatidylserine syntase (n-C12:0) (EC 2.7.8.8), encoded by k141_82_44.
- H+ + Phosphatidylserine (didodecanoyl, n-C12:0) -> CO2 + Phosphatidylethanolamine (didodecanoyl, n-C12:0) in the cytosol. Phosphatidylserine decarboxylase (n-C12:0) (EC 4.1.1.65), encoded by k141_82_45.
- 1,2-Diacyl-sn-glycerol (ditetradecanoyl, n-C14:0) + ATP -> ADP + H+ + 1,2-ditetradecanoyl-sn-glycerol 3-phosphate in the cytosol. Diacylglycerol kinase (n-C14:0), encoded by k141_208_6.
- CTP + H+ + 1,2-ditetradecanoyl-sn-glycerol 3-phosphate -> CDP-1,2-ditetradecanoylglycerol + Diphosphate in the cytosol. CDP-diacylglycerol synthetase (n-C14:0) (EC 2.7.7.41), encoded by k141_125_12.
- CDP-1,2-ditetradecanoylglycerol + Glycerol 3-phosphate -> CMP + H+ + Phosphatidylglycerophosphate (ditetradecanoyl, n-C14:0) in the cytosol. Phosphatidylglycerol synthase (n-C14:0), no gene assigned.
- 1,2-Diacyl-sn-glycerol (ditetradec-7-enoyl, n-C14:1) + ATP -> ADP + H+ + 1,2-ditetradec-7-enoyl-sn-glycerol 3-phosphate in the cytosol. Diacylglycerol kinase (n-C14:1), no gene assigned.
- CTP + H+ + 1,2-ditetradec-7-enoyl-sn-glycerol 3-phosphate -> CDP-1,2-ditetradec-7-enoylglycerol + Diphosphate in the cytosol. CDP-diacylglycerol synthetase (n-C14:1) (EC 2.7.7.41), encoded by k141_125_12.
- CDP-1,2-ditetradec-7-enoylglycerol + Glycerol 3-phosphate -> CMP + H+ + Phosphatidylglycerophosphate (ditetradec-7-enoyl, n-C14:1) in the cytosol. Phosphatidylglycerol synthase (n-C14:1), no gene assigned.
- 1,2-Diacyl-sn-glycerol (dihexadecanoyl, n-C16:0) + ATP -> ADP + H+ + 1,2-dihexadecanoyl-sn-glycerol 3-phosphate in the cytosol. Diacylglycerol kinase (n-C16:0) (EC 2.7.1.107), encoded by k141_208_6.
- CTP + H+ + 1,2-dihexadecanoyl-sn-glycerol 3-phosphate -> CDP-1,2-dihexadecanoylglycerol + Diphosphate in the cytosol. CDP-diacylglycerol synthetase (n-C16:0) (EC 2.7.7.41), encoded by k141_125_12.
- CDP-1,2-dihexadecanoylglycerol + Glycerol 3-phosphate -> CMP + H+ + Phosphatidylglycerophosphate (dihexadecanoyl, n-C16:0) in the cytosol. Phosphatidylglycerol synthase (n-C16:0) (EC 2.7.8.5), no gene assigned.
- H2O + Phosphatidylglycerophosphate (dihexadecanoyl, n-C16:0) -> Phosphatidylglycerol (dihexadecanoyl, n-C16:0) + Phosphate in the cytosol. Phosphatidylglycerol phosphate phosphatase (n-C16:0) (EC 3.1.3.27), encoded by k141_193_38.
- 2 Phosphatidylglycerol (dihexadecanoyl, n-C16:0) <-> Cardiolipin (tetrahexadecanoyl, n-C16:0) + Glycerol in the cytosol. Cardiolipin synthase (n-C16:0), encoded by k141_125_36.
- 1,2-Diacyl-sn-glycerol (dihexadec-9-enoyl, n-C16:1) + ATP -> ADP + H+ + 1,2-dihexadec-9-enoyl-sn-glycerol 3-phosphate in the cytosol. Diacylglycerol kinase (n-C16:1), encoded by k141_208_6.
- CTP + H+ + 1,2-dihexadec-9-enoyl-sn-glycerol 3-phosphate -> CDP-1,2-dihexadec-9-enoylglycerol + Diphosphate in the cytosol. CDP-diacylglycerol synthetase (n-C16:1) (EC 2.7.7.41), encoded by k141_125_12.
- CDP-1,2-dihexadec-9-enoylglycerol + Glycerol 3-phosphate -> CMP + H+ + Phosphatidylglycerophosphate (dihexadec-9-enoyl, n-C16:1) in the cytosol. Phosphatidylglycerol synthase (n-C16:1) (EC 2.7.8.5), no gene assigned.
- CDP-1,2-dihexadec-9-enoylglycerol + L-Serine -> CMP + H+ + Phosphatidylserine (dihexadec-9-enoyl, n-C16:1) in the cytosol. Phosphatidylserine syntase (n-C16:1) (EC 2.7.8.8), encoded by k141_82_44.
- H+ + Phosphatidylserine (dihexadec-9-enoyl, n-C16:1) -> CO2 + Phosphatidylethanolamine (dihexadec-9enoyl, n-C16:1) in the cytosol. Phosphatidylserine decarboxylase (n-C16:1) (EC 4.1.1.65), encoded by k141_82_45.
- 1,2-Diacyl-sn-glycerol (dioctadecanoyl, n-C18:0) + ATP -> ADP + H+ + 1,2-dioctadecanoyl-sn-glycerol 3-phosphate in the cytosol. Diacylglycerol kinase (n-C18:0), encoded by k141_208_6.
- CTP + H+ + 1,2-dioctadecanoyl-sn-glycerol 3-phosphate -> CDP-1,2-dioctadecanoylglycerol + Diphosphate in the cytosol. CDP-diacylglycerol synthetase (n-C18:0) (EC 2.7.7.41), encoded by k141_125_12.
- CDP-1,2-dioctadecanoylglycerol + Glycerol 3-phosphate -> CMP + H+ + Phosphatidylglycerophosphate (dioctadecanoyl, n-C18:0) in the cytosol. Phosphatidylglycerol synthase (n-C18:0) (EC 2.7.8.5), no gene assigned.
- 1,2-Diacyl-sn-glycerol (dioctadec-11-enoyl, n-C18:1) + ATP -> ADP + H+ + 1,2-dioctadec-11-enoyl-sn-glycerol 3-phosphate in the cytosol. Diacylglycerol kinase (n-C18:1), encoded by k141_208_6.
- CTP + H+ + 1,2-dioctadec-11-enoyl-sn-glycerol 3-phosphate -> CDP-1,2-dioctadec-11-enoylglycerol + Diphosphate in the cytosol. CDP-diacylglycerol synthetase (n-C18:1) (EC 2.7.7.41), encoded by k141_125_12.
- CDP-1,2-dioctadec-11-enoylglycerol + Glycerol 3-phosphate -> CMP + H+ + Phosphatidylglycerophosphate (dioctadec-11-enoyl, n-C18:1) in the cytosol. Phosphatidylglycerol synthase (n-C18:1) (EC 2.7.8.5), no gene assigned.
- Dihydroxyacetone phosphate + H+ + NADH <-> Glycerol 3-phosphate + NAD+ in the cytosol. Glycerol 3 phosphate dehydrogenase  NAD (EC 1.1.1.8, 1.1.1.94), encoded by k141_3_19.
- Dodecanoyl-ACP (n-C12:0ACP) + Glycerol 3-phosphate -> 1-dodecanoyl-sn-glycerol 3-phosphate + Acyl carrier protein in the cytosol. Glycerol-3-phosphate acyltransferase (C12:0) (EC 2.3.1.15), encoded by k141_216_31.
- 1-dodecanoyl-sn-glycerol 3-phosphate + Dodecanoyl-ACP (n-C12:0ACP) -> Acyl carrier protein + 1,2-didodecanoyl-sn-glycerol 3-phosphate in the cytosol. 1-tetradecanoyl-sn-glycerol 3-phosphate O-acyltransferase (n-C12:0) (EC 2.3.1.51), encoded by k141_142_1.
- Glycerol 3-phosphate + Cis-tetradec-7-enoyl-[acyl-carrier protein] (n-C14:1) -> 1-tetradec-7-enoyl-sn-glycerol 3-phosphate + Acyl carrier protein in the cytosol. Glycerol-3-phosphate acyltransferase (C14:1) (EC 2.3.1.15), encoded by k141_216_31.
- 1-tetradec-7-enoyl-sn-glycerol 3-phosphate + Cis-tetradec-7-enoyl-[acyl-carrier protein] (n-C14:1) -> Acyl carrier protein + 1,2-ditetradec-7-enoyl-sn-glycerol 3-phosphate in the cytosol. 1-tetradec-7-enoyl-sn-glycerol 3-phosphate O-acyltransferase (n-C14:1) (EC 2.3.1.51), encoded by k141_142_1.
- Glycerol 3-phosphate + Cis-hexadec-9-enoyl-[acyl-carrier protein] (n-C16:1) -> 1-hexadec-9-enoyl-sn-glycerol 3-phosphate + Acyl carrier protein in the cytosol. Glycerol-3-phosphate acyltransferase (C16:1) (EC 2.3.1.15), encoded by k141_216_31.
- 1-hexadec-9-enoyl-sn-glycerol 3-phosphate + Cis-hexadec-9-enoyl-[acyl-carrier protein] (n-C16:1) -> Acyl carrier protein + 1,2-dihexadec-9-enoyl-sn-glycerol 3-phosphate in the cytosol. 1-hexadec-7-enoyl-sn-glycerol 3-phosphate O-acyltransferase (n-C16:1) (EC 2.3.1.51), encoded by k141_142_1.
- 2-tetradec-7-enoyl-sn-glycerol 3-phosphate + H2O -> Glycerol 3-phosphate + 2 H+ + Tetradecenoate (n-C14:1) in the cytosol. Lysophospholipase L2 (2-acylglycerophosphotidate, n-C14:1) (EC 3.1.1.5), no gene assigned.
- 2-Acyl-sn-glycero-3-phosphoethanolamine (n-C16:1) + H2O -> Sn-Glycero-3-phosphoethanolamine + H+ + Hexadecenoate (n-C16:1) in the cytosol. Lysophospholipase L2 (2-acylglycerophosphoethanolamine, n-C16:1), no gene assigned.
- Sn-Glycero-3-phosphoethanolamine + H2O -> Ethanolamine + Glycerol 3-phosphate + H+ in the cytosol. Glycerophosphodiester phosphodiesterase (Glycerophosphoethanolamine) (EC 3.1.4.2, 3.1.4.46), no gene assigned.
- H2O + Phosphatidylglycerophosphate (didodecanoyl, n-C12:0) -> Phosphatidylglycerol (didodecanoyl, n-C12:0) + Phosphate in the periplasm. Phosphatidylglycerol phosphate phosphatase (periplasm, n-C14:0) (EC 3.1.3.27), no gene assigned.
- 2 Phosphatidylglycerol (didodecanoyl, n-C12:0) <-> Cardiolipin (tetradodecanoyl, n-C12:0) + Glycerol in the periplasm. Cardiolipin synthase (periplasmic, n-C12:0), encoded by k141_125_36 or k141_93_27.
- Cardiolipin (tetradodecanoyl, n-C12:0) + H2O -> H+ + 1,2-didodecanoyl-sn-glycerol 3-phosphate + Phosphatidylglycerol (didodecanoyl, n-C12:0) in the periplasm. Cardiolipin hydrolase (periplasm, n-C12:0), no gene assigned.
- H2O + 1,2-didodecanoyl-sn-glycerol 3-phosphate -> 1,2-Diacyl-sn-glycerol (didodecanoyl, n-C12:0) + Phosphate in the periplasm. Phosphatidate phosphatase (periplasmic, n-C12:0), no gene assigned.
- H2O + Phosphatidylglycerol (didodecanoyl, n-C12:0) -> 2-Acyl-sn-glycero-3-phosphoglycerol (n-C12:0) + Dodecanoate (n-C12:0) + H+ in the periplasm. Phospholipase A1 (phosphatidylglycerol, n-C12:0) (periplasm), no gene assigned.
- 2 Phosphatidylglycerol (ditetradecanoyl, n-C14:0) <-> Cardiolipin (tetratetradecanoyl, n-C14:0) + Glycerol in the periplasm. Cardiolipin synthase (periplasmic, n-C14:0), encoded by k141_125_36 or k141_93_27.
- Cardiolipin (tetratetradecanoyl, n-C14:0) + H2O -> H+ + 1,2-ditetradecanoyl-sn-glycerol 3-phosphate + Phosphatidylglycerol (ditetradecanoyl, n-C14:0) in the periplasm. Cardiolipin hydrolase (periplasm, n-C14:0), no gene assigned.
- H2O + 1,2-ditetradecanoyl-sn-glycerol 3-phosphate -> 1,2-Diacyl-sn-glycerol (ditetradecanoyl, n-C14:0) + Phosphate in the periplasm. Phosphatidate phosphatase (periplasmic, n-C14:0), no gene assigned.
- H2O + Phosphatidylglycerol (ditetradecanoyl, n-C14:0) -> 2-Acyl-sn-glycero-3-phosphoglycerol (n-C14:0) + H+ + Tetradecanoate (n-C14:0) in the periplasm. Phospholipase A1 (phosphatidylglycerol, n-C14:0) (periplasm), no gene assigned.
- 2 Phosphatidylglycerol (ditetradec-7-enoyl, n-C14:1) <-> Cardiolipin (tetratetradec-7-enoyl, n-C14:1) + Glycerol in the periplasm. Cardiolipin synthase (periplasmic, n-C14:1), encoded by k141_125_36 or k141_93_27.
- Cardiolipin (tetratetradec-7-enoyl, n-C14:1) + H2O -> H+ + 1,2-ditetradec-7-enoyl-sn-glycerol 3-phosphate + Phosphatidylglycerol (ditetradec-7-enoyl, n-C14:1) in the periplasm. Cardiolipin hydrolase (periplasm, n-C14:1), no gene assigned.
- H2O + 1,2-ditetradec-7-enoyl-sn-glycerol 3-phosphate -> 1,2-Diacyl-sn-glycerol (ditetradec-7-enoyl, n-C14:1) + Phosphate in the periplasm. Phosphatidate phosphatase (periplasmic, n-C14:1), no gene assigned.
- H2O + 1,2-ditetradec-7-enoyl-sn-glycerol 3-phosphate -> 2-tetradec-7-enoyl-sn-glycerol 3-phosphate + Tetradecenoate (n-C14:1) in the periplasm. Phospholipase A1 (phosphatidate, n-C14:1) (periplasm) (EC 3.1.1.32), no gene assigned.
- H2O + Phosphatidylglycerol (ditetradec-7-enoyl, n-C14:1) -> 2-Acyl-sn-glycero-3-phosphoglycerol (n-C14:1) + H+ + Tetradecenoate (n-C14:1) in the periplasm. Phospholipase A1 (phosphatidylglycerol, n-C14:1) (periplasm), no gene assigned.
- 2 Phosphatidylglycerol (dihexadecanoyl, n-C16:0) <-> Cardiolipin (tetrahexadecanoyl, n-C16:0) + Glycerol in the periplasm. Cardiolipin synthase (periplasmic, n-C16:0), encoded by k141_125_36 or k141_93_27.
- Cardiolipin (tetrahexadecanoyl, n-C16:0) + H2O -> H+ + 1,2-dihexadecanoyl-sn-glycerol 3-phosphate + Phosphatidylglycerol (dihexadecanoyl, n-C16:0) in the periplasm. Cardiolipin hydrolase (periplasm, n-C16:0), no gene assigned.
- H2O + 1,2-dihexadecanoyl-sn-glycerol 3-phosphate -> 1,2-Diacyl-sn-glycerol (dihexadecanoyl, n-C16:0) + Phosphate in the periplasm. Phosphatidate phosphatase (periplasmic, n-C16:0) (EC 3.1.3.4), no gene assigned.
- 2 Phosphatidylglycerol (dihexadec-9-enoyl, n-C16:1) <-> Cardiolipin (tetrahexadec-9-enoyl, n-C16:1) + Glycerol in the periplasm. Cardiolipin synthase (periplasmic, n-C16:1), encoded by k141_125_36 or k141_93_27.
- Cardiolipin (tetrahexadec-9-enoyl, n-C16:1) + H2O -> H+ + 1,2-dihexadec-9-enoyl-sn-glycerol 3-phosphate + Phosphatidylglycerol (dihexadec-9-enoyl, n-C16:1) in the periplasm. Cardiolipin hydrolase (periplasm, n-C16:1), no gene assigned.
- H2O + 1,2-dihexadec-9-enoyl-sn-glycerol 3-phosphate -> 1,2-Diacyl-sn-glycerol (dihexadec-9-enoyl, n-C16:1) + Phosphate in the periplasm. Phosphatidate phosphatase (periplasmic, n-C16:1), no gene assigned.
- H2O + Phosphatidylglycerol (dihexadec-9-enoyl, n-C16:1) -> 2-Acyl-sn-glycero-3-phosphoglycerol (n-C16:1) + H+ + Hexadecenoate (n-C16:1) in the periplasm. Phospholipase A1 (phosphatidylglycerol, n-C16:1) (periplasm), no gene assigned.
- 2 Phosphatidylglycerol (dioctadecanoyl, n-C18:0) <-> Cardiolipin (tetraoctadecanoyl, n-C18:0) + Glycerol in the periplasm. Cardiolipin synthase (periplasmic, n-C18:0), encoded by k141_125_36 or k141_93_27.
- Cardiolipin (tetraoctadecanoyl, n-C18:0) + H2O -> H+ + 1,2-dioctadecanoyl-sn-glycerol 3-phosphate + Phosphatidylglycerol (dioctadecanoyl, n-C18:0) in the periplasm. Cardiolipin hydrolase (periplasm, n-C18:0), no gene assigned.
- H2O + 1,2-dioctadecanoyl-sn-glycerol 3-phosphate -> 1,2-Diacyl-sn-glycerol (dioctadecanoyl, n-C18:0) + Phosphate in the periplasm. Phosphatidate phosphatase (periplasmic, n-C18:0), no gene assigned.
- H2O + Phosphatidylglycerol (dioctadecanoyl, n-C18:0) -> 2-Acyl-sn-glycero-3-phosphoglycerol (n-C18:0) + H+ + Octadecanoate (n-C18:0) in the periplasm. Phospholipase A1 (phosphatidylglycerol, n-C18:0) (periplasm), no gene assigned.
- 2 Phosphatidylglycerol (dioctadec-11-enoyl, n-C18:1) <-> Cardiolipin (tetraoctadec-11-enoyl, n-C18:1) + Glycerol in the periplasm. Cardiolipin synthase (periplasmic, n-C18:1), encoded by k141_125_36 or k141_93_27.
- Cardiolipin (tetraoctadec-11-enoyl, n-C18:1) + H2O -> H+ + 1,2-dioctadec-11-enoyl-sn-glycerol 3-phosphate + Phosphatidylglycerol (dioctadec-11-enoyl, n-C18:1) in the periplasm. Cardiolipin hydrolase (periplasm, n-C18:1), no gene assigned.
- H2O + 1,2-dioctadec-11-enoyl-sn-glycerol 3-phosphate -> 1,2-Diacyl-sn-glycerol (dioctadec-11-enoyl, n-C18:1) + Phosphate in the periplasm. Phosphatidate phosphatase (periplasmic, n-C18:1), no gene assigned.
- H2O + Phosphatidylglycerol (dioctadec-11-enoyl, n-C18:1) -> 2-Acyl-sn-glycero-3-phosphoglycerol (n-C18:1) + H+ + Octadecenoate (n-C18:1) in the periplasm. Phospholipase A1 (phosphatidylglycerol, n-C18:1) (periplasm), no gene assigned.
- H2O + Phosphatidylglycerophosphate (ditetradecanoyl, n-C14:0) -> Phosphatidylglycerol (ditetradecanoyl, n-C14:0) + Phosphate in the periplasm. Phosphatidylglycerol phosphate phosphatase (periplasm, n-C14:0), no gene assigned.
- H2O + Phosphatidylglycerophosphate (ditetradec-7-enoyl, n-C14:1) -> Phosphatidylglycerol (ditetradec-7-enoyl, n-C14:1) + Phosphate in the periplasm. Phosphatidylglycerol phosphate phosphatase (periplasm, n-C14:1), no gene assigned.
- H2O + Phosphatidylglycerophosphate (dihexadecanoyl, n-C16:0) -> Phosphatidylglycerol (dihexadecanoyl, n-C16:0) + Phosphate in the periplasm. Phosphatidylglycerol phosphate phosphatase (periplasm, n-C16:0) (EC 3.1.3.27), no gene assigned.
- H2O + Phosphatidylglycerophosphate (dihexadec-9-enoyl, n-C16:1) -> Phosphatidylglycerol (dihexadec-9-enoyl, n-C16:1) + Phosphate in the periplasm. Phosphatidylglycerol phosphate phosphatase (periplasm, n-C16:1) (EC 3.1.3.27), no gene assigned.
- H2O + Phosphatidylglycerophosphate (dioctadecanoyl, n-C18:0) -> Phosphatidylglycerol (dioctadecanoyl, n-C18:0) + Phosphate in the periplasm. Phosphatidylglycerol phosphate phosphatase (periplasm, n-C18:0) (EC 3.1.3.27), no gene assigned.
- H2O + Phosphatidylglycerophosphate (dioctadec-11-enoyl, n-C18:1) -> Phosphatidylglycerol (dioctadec-11-enoyl, n-C18:1) + Phosphate in the periplasm. Phosphatidylglycerol phosphate phosphatase (periplasm, n-C18:1) (EC 3.1.3.27), no gene assigned.
- H2O + Phosphatidylethanolamine (didodecanoyl, n-C12:0) -> 2-Acyl-sn-glycero-3-phosphoethanolamine (n-C12:0) + Dodecanoate (n-C12:0) + H+ in the periplasm. Phospholipase A1 (phosphatidylethanolamine, n-C12:0) (periplasm), no gene assigned.
- H2O + Phosphatidylethanolamine (ditetradecanoyl, n-C14:0) -> 2-Acyl-sn-glycero-3-phosphoethanolamine (n-C14:0) + H+ + Tetradecanoate (n-C14:0) in the periplasm. Phospholipase A1 (phosphatidylethanolamine, n-C14:0) (periplasm), no gene assigned.
- H2O + Phosphatidylethanolamine (ditetradec-7-enoyl, n-C14:1) -> 2-Acyl-sn-glycero-3-phosphoethanolamine (n-C14:1) + H+ + Tetradecenoate (n-C14:1) in the periplasm. Phospholipase A1 (phosphatidylethanolamine, n-C14:1) (periplasm), no gene assigned.
- H2O + Phosphatidylethanolamine (dihexadecanoyl, n-C16:0) -> 2-Acyl-sn-glycero-3-phosphoethanolamine (n-C16:0) + H+ + Hexadecanoate (n-C16:0) in the periplasm. Phospholipase A1 (phosphatidylethanolamine, n-C16:0) (periplasm) (EC 3.1.1.32), no gene assigned.
- H2O + Phosphatidylethanolamine (dihexadec-9enoyl, n-C16:1) -> 2-Acyl-sn-glycero-3-phosphoethanolamine (n-C16:1) + H+ + Hexadecenoate (n-C16:1) in the periplasm. Phospholipase A1 (phosphatidylethanolamine, n-C16:1) (periplasm), no gene assigned.
- H2O + Phosphatidylethanolamine (dioctadec-11-enoyl, n-C18:1) -> 2-Acyl-sn-glycero-3-phosphoethanolamine (n-C18:1) + H+ + Vaccenic acid in the periplasm. Phospholipase A1  phosphatidylethanolamine  n C181   periplasm, no gene assigned.
- H2O + Phosphatidylethanolamine (didodecanoyl, n-C12:0) -> 1-Acyl-sn-glycero-3-phosphoethanolamine (n-C12:0) + Dodecanoate (n-C12:0) + H+ in the periplasm. Phospholipase A2 (phosphatidylethanolamine, n-C12:0) (periplasm), no gene assigned.
- 1-Acyl-sn-glycero-3-phosphoethanolamine (n-C12:0) + H2O -> Dodecanoate (n-C12:0) + Sn-Glycero-3-phosphoethanolamine + H+ in the periplasm. Lysophospholipase L1 (2-acylglycerophosphoethanolamine, n-C12:0) (periplasm), no gene assigned.

Genes: k141_70_11, k141_216_31, k141_142_1, k141_125_36, k141_93_27, k141_208_6, k141_125_12, k141_3_19, k141_193_38, k141_82_45, k141_82_44